The Consensus Genome-Scale Metabolic Model of Yeast (hongzhonglu/digital_cell_course): genome-scale metabolic model of Saccharomyces cerevisiae S288C
File BY4741_Unstressed_1784042189_BY94.xml in the GitHub repository hongzhonglu/digital_cell_course.

The model has 2289 reactions, 2131 metabolites and 684 genes. Metabolites by compartment: cytoplasm 685, extracellular 278, endoplasmic reticulum membrane 221, mitochondrion 194, lipid particle 120, mitochondrial membrane 115, endoplasmic reticulum 90, cell envelope 80, vacuolar membrane 78, nucleus 71, Golgi membrane 62, Golgi 55, peroxisome 48, vacuole 34.

Subsystems (reactions, genes):
- Exchange reaction: 273, 0
- Transport [c, e]: 193, 78
- SLIME reaction: 188, 0
- Glycerolipid metabolism: 113, 19
- Glycerophospholipid metabolism: 110, 11
- Transport [c, m]: 109, 24
- Transport [erm, lp]: 78, 0
- Transport [c, erm]: 72, 3
- Purine metabolism: 57, 38
- Transport [ce, erm]: 52, 1
- Transport [c, n]: 49, 0
- Pyrimidine metabolism: 40, 26
- Transport [er, g]: 40, 0
- Transport [erm, vm]: 40, 0
- Inositol phosphate metabolism: 34, 8
- Transport [c, lp]: 34, 0
- Transport [c, v]: 32, 5
- Transport [erm, gm]: 32, 1
- Transport [c, ce]: 30, 5
- Transport [erm, mm]: 30, 0
- Steroid biosynthesis: 28, 16
- Transport [c, er]: 27, 3
- Transport [c, p]: 26, 0
- Glycine, serine and threonine metabolism: 25, 21
- Glycolysis / gluconeogenesis: 24, 41
- tRNA metabolism: 23, 24
- Cysteine and methionine metabolism: 22, 24
- Arginine and proline metabolism: 19, 11
- Valine, leucine and isoleucine metabolism: 17, 9
- Phenylalanine, tyrosine and tryptophan biosynthesis: 17, 13
- Citrate cycle (TCA cycle): 17, 23
- Pentose phosphate pathway: 15, 20
- Tryptophan metabolism: 14, 12
- Transport [c, vm]: 14, 1
- Transport [c, mm]: 14, 0
- Fatty acid ester pathway: 14, 17
- Fatty acid biosynthesis: 13, 10
- Transport [c, g]: 13, 1
- Biosynthesis of unsaturated fatty acids: 13, 5
- Sulfur metabolism: 12, 11
- Porphyrin and chlorophyll metabolism: 12, 21
- Glutathione metabolism: 12, 21
- Complex alcohol metabolism: 11, 12
- Thiamine metabolism: 11, 7
- Histidine metabolism: 10, 7
- Riboflavin metabolism: 10, 12
- Pantothenate and coa biosynthesis: 10, 10
- Folate biosynthesis: 10, 9
- Tyrosine metabolism: 10, 7
- Pyruvate metabolism: 9, 12
- Arginine biosynthesis: 9, 7
- N-glycan biosynthesis: 9, 18
- Oxidative phosphorylation: 9, 53
- Nicotinate and nicotinamide metabolism: 9, 9
- Growth: 9, 0
- Dipeptidases: 9, 0
- Alanine, aspartate and glutamate metabolism: 8, 9
- One carbon pool by folate: 8, 5
- Terpenoid backbone biosynthesis: 8, 8
- Transport [erm, n]: 8, 0
- Transport [vm, gm]: 8, 0
- Transport [vm, ce]: 8, 0
- Starch and sucrose metabolism: 7, 19
- Lysine metabolism: 7, 10
- Sphingolipid metabolism: 7, 2
- Butanoate metabolism: 6, 5
- Glyoxylate and dicarboxylate metabolism: 6, 2
- Amino sugar and nucleotide sugar metabolism: 6, 7
- Transport [c, gm]: 6, 0
- Galactose metabolism: 5, 2
- Nitrogen metabolism: 5, 1
- Transport [p, m]: 5, 0
- Ubiquinone and other terpenoid-quinone biosynthesis: 4, 2
- Phenylalanine metabolism: 4, 7
- Beta-alanine metabolism: 4, 3
- Fructose and mannose metabolism: 4, 3
- Transport [erm, er]: 4, 0
- Transport [m, mm]: 4, 2
- Alternate carbon metabolism: 4, 0
- Pentose and glucuronate interconversions: 3, 0
- Biotin metabolism: 2, 1
- Fatty acid degradation: 2, 1
- Cellular response to anaerobic conditions: 2, 1
- C5-branched dibasic acid metabolism: 2, 0
- Vitamin b6 metabolism: 2, 2
- Ascospore biosynthesis: 2, 1
- Taurine and hypotaurine metabolism: 2, 0
- Carnitine metabolism: 1, 2
- Glycosylphosphatidylinositol (gpi)-anchor biosynthesis: 1, 1
- Propanoate metabolism: 1, 0
- Superoxide metabolism: 1, 1

Biomass reaction biomass pseudoreaction: 55.3 ATP + 55.3 H2O + lipid + protein + carbohydrate + RNA + DNA + cofactor + ion => 55.3 ADP + biomass + 55.3 H+ + 55.3 phosphate